SRR9220434.asm1 (Gibbons-Lab/2021_microbiome_course_data), a genome-scale metabolic model of an organism or community that the file does not name: subsystems with one or two reactions
The model file names no subsystems; reactions are grouped by the subsystem or pathway that their identifiers have in BiGG, VMH, KEGG or MetaCyc, so a group may be only a fragment of its pathway.

Pantothenate and CoA biosynthesis
1. 2-dehydropantoate formaldehyde-lyase (3-methyl-2-oxobutanoate-forming) (2DHPFALDL), EC 2.1.2.11, 4.1.2.12
   2-Dehydropantoate <-> 3-Methyl-2-oxobutanoate + Formaldehyde  (cytosol)

Benzoate degradation
1. 3-oxoadipyl-CoA thiolase (3OXCOAT), EC 2.3.1.16, 2.3.1.174
   CoA + 3-Oxoadipyl-CoA -> Acetyl-CoA + Succinyl-CoA  (cytosol)
2. 4 carboxymuconolactone decarboxylase (CMLDC), EC 4.1.1.44
   4-Carboxymuconolactone + H+ -> 5-Oxo-4,5-dihydrofuran-2-acetate + CO2  (cytosol)
   Genes: k141_21_383

Aminosugars metabolism
1. Phosphoacetylglucosamine mutase (ACGAMPM), EC 5.4.2.3
   N-Acetyl-D-glucosamine 6-phosphate <-> N-Acetyl-D-glucosamine 1-phosphate  (cytosol)
   Genes: k141_20_3

Riboflavin metabolism
1. Acid phosphatase (FMN) (ACP1_FMN), EC 3.1.3.102, 3.1.3.2
   FMN C17H19N4O9P + H2O -> Phosphate + Riboflavin C17H20N4O6  (cytosol)
   Genes: k141_16_21 or k141_5_35
2. Diaminohydroxyphosphoribosylaminopyrimidine deaminase (DHPPDA)
   2 5 Diamino 6 hydroxy 4 5 phosphoribosylamino pyrimidine + H2O + H+ -> 5-Amino-6-(5'-phosphoribosylamino)uracil + Ammonium  (cytosol)
   Genes: k141_5_6

Selenoamino acid metabolism
1. O3-Acetyl-L-serine acetate-lyase (adding hydrogen sulfide), cytosol (ACSERL), EC 2.5.1.47
   O-Acetyl-L-serine + Selenide -> Acetate + Selenocysteine  (cytosol)
   Genes: k141_21_16
2. Selenocysteine lyase (nadph) (SELCYSLY3)
   NADPH + Selenocysteine -> L-Alanine + NADP+ + Selenide  (cytosol)
   Genes: k141_21_279

Alternate Carbon, Butanediol Metabolism
1. Acetoin dehydrogenase (ACTD2)
   R Acetoin + CoA + NAD+ -> Acetaldehyde + Acetyl-CoA + H+ + NADH  (cytosol)
   Genes: k141_21_393

Nucleotides
1. Adenylate kinase (d form) (ADKd)
   DAMP + DATP <-> 2 DADP  (cytosol)
   Genes: k141_5_87

Coenzymes and prosthetic groups
1. 4 amino 5 hydroxymethyl 2 methylpyrimidine synthetase (AHMMPS_1)
   5-amino-1-(5-phospho-D-ribosyl)imidazole + H2O -> 4-Amino-5-hydroxymethyl-2-methylpyrimidine + Glycolaldehyde + 0.5 O2 + Phosphate  (cytosol)
   Genes: k141_21_339

Amino acid metabolism: Cysteine and Methionine metabolism
1. O-aceytlhomoserine thiol lyase (AHSERL2_1)
   O Acetyl L homoserine + Hydrogen sulfide -> Acetate + L-Homocysteine + H+  (cytosol)
   Genes: k141_12_38 or k141_21_155

IMP Biosynthesis
1. Phosphoribosylaminoimidazole carboxylase (AIRCr), EC 4.1.1.21
   5-amino-1-(5-phospho-D-ribosyl)imidazole + CO2 <-> 5-amino-1-(5-phospho-D-ribosyl)imidazole-4-carboxylate + H+  (cytosol)
   Genes: k141_21_51 or k141_21_52 or (k141_21_51 and k141_21_52)

Stickland Reaction
1. Branched-chain-amino-acid transaminase (ILETA2)
   (S)-3-Methyl-2-oxopentanoate + L-Glutamate <-> 2-Oxoglutarate + L-Isoleucine  (cytosol)
   Genes: k141_21_312
2. D-alanine transaminase (ALATA_D), EC 2.6.1.21
   2-Oxoglutarate + D-Alanine <-> D-Glutamate + Pyruvate  (cytosol)
   Genes: k141_11_30

Glycerolipid metabolism
1. Alcohol dehydrogenase  glycerol  NADP (ALCD19y), EC 1.1.1.2, 1.1.1.21, 1.1.1.372, 1.1.1.72
   D-Glyceraldehyde + H+ + NADPH <-> Glycerol + NADP+  (cytosol)
   Genes: k141_22_45 or k141_5_110 or k141_5_22

Other Amino Acid Metabolism
1. Amidase (AMID4), EC 3.5.1.4
   Acetamide + H2O -> Acetate + Ammonium  (cytosol)
   Genes: k141_11_51
2. Choline dehydrogenase (CHOLD), EC 1.1.1.1
   Choline + NAD+ -> Betaine aldehyde + H+ + NADH  (cytosol)
   Genes: k141_5_110 or k141_5_22

Phenylalanine, tyrosine and tryptophan biosynthesis
1. Anthranilate synthase 2 (ANS2), EC 4.1.3.27
   Chorismate + Ammonium -> Anthranilate + H2O + H+ + Pyruvate  (cytosol)
   Genes: k141_18_51 or k141_21_462 or (k141_18_51 and k141_21_462)

Cofactor and Prosthetic Group Biosynthesis, Pantothenate and CoA Biosynthesis
1. ATP:pantetheine-4'-phosphate adenylyltransferase (APPAT), EC 2.7.7.3
   ATP + H+ + Pantetheine 4'-phosphate -> Dephospho-CoA + Diphosphate  (cytosol)
   Genes: k141_5_212

Alanine, aspartate and glutamate metabolism
1. Aspartate 4-decarboxylase (ASP4DC), EC 4.1.1.12
   L-Aspartate + H+ -> L-Alanine + CO2  (cytosol)
   Genes: k141_16_260

Cell Envelope Biosynthesis, Cellulose Metabolism
1. Beta glucosidase  periplasmic (BGLApp)
   Cellobiose + H2O -> 2 D-Glucose  (periplasm)
   Genes: k141_16_234

Other function
1. Choline dehydrogenase  FAD dependent (CHOLD2), EC 1.1.99.1
   Choline + FAD -> Betaine aldehyde + FADH2  (cytosol)
   Genes: k141_21_58

Carbon metabolism
1. MNXR26399 (COCO2)
   Carbon monoxide + 2 Oxidized ferredoxin + H2O <-> CO2 + 2 Reduced ferredoxin + 2 H+  (cytosol)

Heavy Metal Tolerance
1. Copper  Cu2  transport out via proton antiport  periplasm (CU2t4pp)
   Copper [cytosol] + H+ [periplasm] + Potassium [periplasm] -> Copper [periplasm] + H+ [cytosol] + Potassium [cytosol]
   Genes: k141_16_142

Membrane bioenergetics
1. Menaquinol oxidase  71 protons (CYTB_B2)
   2 H+ [cytosol] + Menaquinol 7 [cytosol] + 0.5 O2 [cytosol] -> H2O [cytosol] + 2 H+ [extracellular space] + Menaquinone 7 [cytosol]
   Genes: k141_11_99

Alternate Carbon and Nitrogen source, D Amino acids Metabolism
1. D Amino acid dehydrogenase  D met (DAAD4)
   FAD + H2O + D-Methionine -> 2-keto-4-methylthiobutyrate + FADH2 + Ammonium  (cytosol)

One carbon pool by folate
1. Dihydrofolate reductase (NAD+) (DHFR2i), EC 1.5.1.3
   7,8-Dihydrofolate + H+ + NADH -> NAD+ + 5,6,7,8-Tetrahydrofolate  (cytosol)
   Genes: k141_5_37
2. Glycine cleavage complex (GCCb), EC 2.1.2.10
   S Aminomethyldihydrolipoylprotein CH6NS2X + 5,6,7,8-Tetrahydrofolate -> Dihydrolipolprotein H2S2X + 5,10-Methylenetetrahydrofolate + Ammonium  (cytosol)
   Genes: k141_20_56

NAD Metabolism
1. Deamino-NAD+ nucleotidohydrolase (DNADDP), EC 3.6.1.22, 3.6.1.9
   Deamino-NAD+ + H2O -> AMP + 2 H+ + Nicotinate D-ribonucleotide  (cytosol)
   Genes: k141_20_57
2. Nicotinate-mononucleotide adenylyltransferase (NADS2), EC 6.3.5.1
   ATP + Deamino-NAD+ + L-Glutamine + H2O -> AMP + L-Glutamate + H+ + NAD+ + Diphosphate  (cytosol)
   Genes: k141_16_19

Pyrimidine catabolism
1. Dihydrouracil dehydrogenase (NADP) (DURAD), EC 1.3.1.2
   5,6-dihydrouracil + NADP+ <-> H+ + NADPH + Uracil  (cytosol)
   Genes: k141_21_336

Methionine Salvage
1. Enolase-phosphatase E1 (ENOPH), EC 3.1.3.77
   2,3-diketo-5-methylthio-1-phosphopentane + H2O -> 1,2-Dihydroxy-5-(methylthio)pent-1-en-3-one + Phosphate  (cytosol)

Cholesterol metabolism
1. Farnesyltranstransferase (FRTT), EC 2.5.1.29
   Farnesyl diphosphate + Isopentenyl diphosphate -> Geranylgeranyl diphosphate + Diphosphate  (cytosol)
   Genes: k141_16_192 or k141_16_49
2. Hydroxymethylglutaryl CoA synthase (HMGCOAS), EC 2.3.3.10
   Acetoacetyl-CoA + Acetyl-CoA + H2O -> CoA + H+ + Hydroxymethylglutaryl CoA  (cytosol)

Lysine degradation
1. GCDH
   Glutaryl-CoA mitochondria <-> Crotonoyl-CoA + CO2 + H+  (cytosol)

Alternate Carbon, Ascorbate and Aldarate Metabolism
1. Glucoronate dehydrogenase (GLCURDH)
   D-Glucuronate + H2O + NAD+ <-> D-Glucarate + 2 H+ + NADH  (cytosol)

Glucan Metabolism
1. Glucan hydrolysis by beta-1,4- and beta-1,3 glucosidase (GLS)
   Beta-1,3/1,4-glucan (Barley, n=4, Glc beta1->3,4 Glc) + 3 H2O -> 4 D-Glucose  (cytosol)
   Genes: k141_16_230 or k141_16_234
2. Glucan hydrolysis by beta-1,4- and beta-1,3 glucosidase (GLS2)
   Beta-1,3/1,4-glucan (Barley, n=6, Glc beta1->3,4 Glc) + 5 H2O -> 6 D-Glucose  (cytosol)
   Genes: k141_16_230 or k141_16_234

Glutathione metabolism
1. Glutathione peridoxase (GTHPi), EC 1.11.1.9
   2 Reduced glutathione + Hydrogen peroxide -> Oxidized glutathione + 2 H2O  (cytosol)
   Genes: k141_8_31

Hydrogen production
1. Bidirectional [NiFe] Hydrogenase (H2ASE_syn), EC 1.12.1.3, 1.12.1.5
   H+ + NADPH <-> Hydrogen + NADP+  (cytosol)

Phenylacetyl-CoA pathway
1. 3-hydroxyadipyl-CoA dehydrogenase (HADPCOADH)
   (3S)-3-Hydroxyadipyl-CoA -> Hydrogen + 3-Oxoadipyl-CoA  (cytosol)
   Genes: k141_21_239

Sulfite metabolism
1. 3-Mercaptopyruvate:Cyanide Sulfurtransferase (HMR_6515)
   Mercaptopyruvate + Sulfite -> Pyruvate + Thiosulfate  (cytosol)

Citrate cycle (TCA cycle)
1. Isocitrate dehydrogenase (NAD) (ICDHx), EC 1.1.1.286, 1.1.1.41
   Isocitrate + NAD+ <-> 2-Oxoglutarate + CO2 + NADH  (cytosol)
   Genes: k141_20_53

Fatty acid elongation
1. B-ketoacyl synthetase (palmitate, n-C16:0) (KAS8), EC 2.3.1.41, 2.3.1.85
   Acetyl-CoA + 20 H+ + 7 Malonyl CoA + 14 NADPH -> 7 CO2 + 8 CoA + 6 H2O + Hexadecanoate (n-C16:0) + 14 NADP+  (cytosol)
   Genes: k141_21_317

L-alpha-aminoadipic acid (L-AAA) biosynthesis
1. R00457 (LAT)
   2-Oxoglutarate + L-Lysine <-> L 2 Aminoadipate 6 semialdehyde + L-Glutamate  (cytosol)

Laminarine Metabolism
1. Laminaribiase (LMN2)
   H2O + Laminaribiose -> 2 D-Glucose  (cytosol)
   Genes: k141_16_230 or k141_16_234

Mannan Metabolism
1. Mannase (MANA2)
   H2O + Mannotriose (beta-1,4) -> D-Mannose + Mannobiose (beta-1,4)  (cytosol)
2. Mannase (MANA1)
   H2O + Mannobiose (beta-1,4) -> 2 D-Mannose  (cytosol)

Alternate Carbon
1. Manose epimerase (MANE)
   D-Mannose <-> D-Glucose  (cytosol)
   Genes: k141_16_124

Terpenoid backbone biosynthesis
1. MECDPDH4E
   2-C-methyl-D-erythritol 2,4-cyclodiphosphate + Reduced ferredoxin + H+ <-> Oxidized ferredoxin + 1-hydroxy-2-methyl-2-(E)-butenyl 4-diphosphate + H2O  (cytosol)
   Genes: k141_16_195
2. 2C-methyl-D-erythritol 2,4 cyclodiphosphate dehydratase (MECDPDH_syn)
   2-C-methyl-D-erythritol 2,4-cyclodiphosphate + NADPH -> 1-hydroxy-2-methyl-2-(E)-butenyl 4-diphosphate + H2O + NADP+  (cytosol)
   Genes: k141_16_195

Cysteine and methionine metabolism
1. METRR
   L-Methionine <-> D-Methionine  (cytosol)

Cofactor biosynthesis: Folate biosynthesis
1. 5, 10 methylenetetrahydrofolate reductase NADPH (MTHFR3_1), EC 1.5.1.20
   2 H+ + 5,10-Methylenetetrahydrofolate + NADPH -> 5-Methyltetrahydrofolate + NADP+  (cytosol)
   Genes: k141_21_329

Nicotinate and nicotinamide metabolism
1. NAPRTase (rev) (NAPRT), EC 2.4.2.11
   H+ + Nicotinate + 5-Phospho-alpha-D-ribose 1-diphosphate <-> Nicotinate D-ribonucleotide + Diphosphate  (cytosol)
   Genes: k141_5_206

Channel-type facilitator
1. Nitrite transport, extracellular (NARK)
   Nitrite [cytosol] <-> Nitrite [extracellular space]
2. Cation Diffusion Facilitator (Cdf) Tcdb:2.A.4.2.3 (r2465_1)
   Zinc [extracellular space] -> Zinc [cytosol]
   Genes: k141_21_368

Other
1. Ammomnium proton dissociation (NH3c)
   H+ + Ammonia <-> Ammonium  (cytosol)
   Genes: none (spontaneous)

NO3 transport
1. Nitrate transport, extracellular (NO3t)
   Nitrate [extracellular space] <-> Nitrate [cytosol]

Biomass and maintenance functions
1. Nucleoside-triphosphatase (ATP) (NTP1), EC 3.6.1.15, 3.6.1.3, 3.6.1.5, 3.6.1.8, 3.6.3.1, 3.6.3.10, 3.6.3.11, 3.6.3.12, 3.6.3.14, 3.6.3.15, 3.6.3.16, 3.6.3.17, 3.6.3.18, 3.6.3.19, 3.6.3.2, 3.6.3.20, 3.6.3.21, 3.6.3.22, 3.6.3.23, 3.6.3.24, 3.6.3.25, 3.6.3.26, 3.6.3.27, 3.6.3.28, 3.6.3.29, 3.6.3.3, 3.6.3.30, 3.6.3.31, 3.6.3.32, 3.6.3.33, 3.6.3.34, 3.6.3.35, 3.6.3.36, 3.6.3.37, 3.6.3.38, 3.6.3.39, 3.6.3.4, 3.6.3.40, 3.6.3.41, 3.6.3.42, 3.6.3.43, 3.6.3.44, 3.6.3.46, 3.6.3.47, 3.6.3.48, 3.6.3.49, 3.6.3.5, 3.6.3.50, 3.6.3.51, 3.6.3.52, 3.6.3.53, 3.6.3.54, 3.6.3.6, 3.6.3.7, 3.6.3.8, 3.6.3.9, 3.6.4.1, 3.6.4.10, 3.6.4.11, 3.6.4.12, 3.6.4.13, 3.6.4.2, 3.6.4.3, 3.6.4.4, 3.6.4.5, 3.6.4.6, 3.6.4.7, 3.6.4.8, 3.6.4.9
   ATP + H2O -> ADP + H+ + Phosphate  (cytosol)
   Genes: k141_0_31
2. ATP maintenance requirement (ATPM), EC 3.6.1.15, 3.6.1.3, 3.6.1.5
   ATP + H2O -> ADP + H+ + Phosphate  (cytosol)

Nitrite metabolism
1. NTRARz
   Nitrate + Reduced thioredoxin -> H2O + Nitrite + Oxidized thioredoxin  (cytosol)
   Genes: k141_8_31

Ubiquinone and other terpenoid-quinone biosynthesis
1. R05611 (OPP)
   All-trans-Heptaprenyl diphosphate + Isopentenyl diphosphate -> All-trans-Octaprenyl diphosphate + Diphosphate  (cytosol)

ORN transport
1. Ornithine transport via ABC system (ORNabc), EC 3.6.3.21
   ATP [cytosol] + H2O [cytosol] + Ornithine [extracellular space] -> ADP [cytosol] + H+ [cytosol] + Ornithine [cytosol] + Phosphate [cytosol]
   Genes: k141_21_34

TCA cycle
1. Pyruvate carboxylase (PC), EC 6.4.1.1
   ATP + Bicarbonate + Pyruvate -> ADP + H+ + Oxaloacetate + Phosphate  (cytosol)
   Genes: k141_5_180
2. Pyruvate dehydrogenase (dihydrolipoamide dehydrogenase) reversible (PDHcr), EC 1.8.1.4
   Dihydrolipoamide + NAD+ -> H+ + Lipoamide + NADH  (cytosol)
   Genes: k141_21_533 or k141_8_30

Vitamin B6 metabolism
1. Pyridoxamine-pyruvic transaminase (PDYXPT_c)
   Pyridoxamine + Pyruvate <-> L-Alanine + Pyridoxal  (cytosol)
2. Pyridoxine:NADP+ 4-oxidoreductase (PYDXOR), EC 1.1.1.65
   H+ + NADPH + Pyridoxal -> NADP+ + Pyridoxine  (cytosol)
   Genes: k141_5_210

Phenylalanine metabolism
1. Phenethylamine oxidase (PEAMNO), EC 1.4.3.21, 1.4.3.22, 1.4.3.4, 1.4.3.6
   H2O + O2 + Phenethylamine -> Hydrogen peroxide + Ammonium + Phenylacetaldehyde  (cytosol)

Aromatic Compounds Degradation, Phenylacetyl CoA Catabolom
1. PhenylethylalcoholPQQ oxidoreductase (PEAOpp)
   Phenylethyl alcohol + Pyrroloquinoline-quinone + H+ -> Phenylacetaldehyde + Reduced pyrroloquinoline-quinone  (periplasm)

Pyruvate metabolism/TCA Reactions
1. Phosphoenolpyruvate carboxylase (PEPC)
   Bicarbonate + Phosphoenolpyruvate -> Oxaloacetate + Phosphate  (cytosol)
   Genes: k141_18_38

Calvin cycle/Pentose phosphate pathway
1. Phosphoketolase (fructose-6-phosphate utilizing) (PKETF)
   D-Fructose 6-phosphate + Phosphate -> Acetyl phosphate + D-Erythrose 4-phosphate + H2O  (cytosol)
   Genes: k141_21_251

Propanoate metabolism
1. Propionyl-CoA carboxylase (PPCOAC), EC 6.4.1.3
   ATP + Bicarbonate + Propanoyl-CoA -> ADP + H+ + (S)-Methylmalonyl-CoA + Phosphate  (cytosol)
   Genes: k141_5_179 or (k141_5_179 and k141_5_180)

Inorganic polyphosphates metabolism
1. Polyphosphate utilization  GDP dependent (PPK50_B)
   47 GDP + Polyphosphate 50 -> 47 GTP + Inorganic triphosphate  (cytosol)
   Genes: k141_5_316
2. Polyphosphate kinase  PolyP synthesis (PPK50r)
   47 ATP + Inorganic triphosphate <-> 47 ADP + Polyphosphate 50  (cytosol)
   Genes: k141_5_316

CoA Biosynthesis
1. 4'-Phosphopantothenate:L-cysteine ligase (PPNCL3), EC 6.3.2.5
   D-4'-Phosphopantothenate + ATP + L-Cysteine -> N-((R)-4-Phosphopantothenoyl)-L-cysteine + AMP + H+ + Diphosphate  (cytosol)
   Genes: k141_21_10

Translation
1. Pseudouridylate synthase (PSUDS)
   Alpha-D-Ribose 5-phosphate + Uracil -> H2O + Pseudouridine 5 phosphate  (cytosol)
   Genes: k141_14_7 or k141_16_162

Raffinose Metabolism
1. Raffinose hydrolyzing enzyme (RAFH), EC 3.2.1.26
   H2O + Raffinose -> D-Fructose + Melibiose  (cytosol)
   Genes: k141_16_188

Alternate Carbon source
1. Raffinose hydrolase (RAFHpp), EC 3.2.1.26
   H2O + Raffinose -> D-Fructose + Melibiose  (periplasm)
   Genes: k141_16_188

Carbohydrate Metabolism
1. Ribokinase reversible (RBK2)
   ATP + D-Ribose -> ADP + Alpha-D-Ribose 5-phosphate + H+  (cytosol)
   Genes: k141_11_30

Oxidoreduction of electron transfer metabolites
1. Succinyl-coA reductase (NADPH) (SSCOARy), EC 1.2.1.76
   H+ + NADPH + Succinyl-CoA <-> CoA + NADP+ + Succinic semialdehyde  (cytosol)
   Genes: k141_5_110

Phosphate and sulfur
1. Sulfite reductase  NADPH2 (SULR_1), EC 1.8.1.2
   3 H2O + Hydrogen sulfide + 3 NADP+ <-> 5 H+ + 3 NADPH + Sulfite  (cytosol)

Thiamin Biosynthesis
1. THZSN
   L-Cysteine + 1-deoxy-D-xylulose + L-Tyrosine -> 4-Hydroxy-benzyl alcohol + 4-Methyl-5-(2-hydroxyethyl)-thiazole + CO2 + H2O + 2 H+ + Ammonium + Pyruvate  (cytosol)
   Genes: k141_5_363

Tryptophan metabolism
1. Tryptophan transaminase (TRPTA), EC 2.6.1.27
   2-Oxoglutarate + L-Tryptophan <-> L-Glutamate + Indolepyruvate  (cytosol)
   Genes: k141_16_260 or k141_5_189 or k141_5_239 or k141_8_19

Aminosugar metabolism
1. UDP-N-acetylglucosamine 4-epimerase (UAG4Ei), EC 5.1.3.2, 5.1.3.7
   UDP-N-acetyl-D-glucosamine <-> UDP-N-acetyl-D-galactosamine  (cytosol)
   Genes: k141_5_34

Peptidoglycan Metabolism
1. UDP-N-acetylglucosamine-N-acetylmuramyl-(pentapeptide)pyrophosphoryl-undecaprenol N-acetylglucosamine transferase (UAGPT2), EC 2.4.1.227
   Undecaprenyl-diphospho-N-acetylmuramoyl-L-alanyl-gamma-D-glutamyl-L-lysyl-D-alanyl-D-alanine + UDP-N-acetyl-D-glucosamine -> H+ + Undecaprenyl-diphospho-N-acetylmuramoyl-(N-acetylglucosamine)-L-alanyl-gamma-D-glutamyl-L-lysyl-D-alanyl-D-alanine + UDP  (cytosol)
   Genes: k141_16_127